Aminosugar metabolism in Enterococcus faecalis V583
Subsystem of AGORA 1.03 Enterococcus faecalis V583, a genome-scale metabolic model of Enterococcus faecalis V583. It holds 14 reactions and 21 genes.

reaction | equation | compartment | EC | gene rule | PMID
Hexosaminidase | N,N-diacetylchitobiose + H2O ⇌ 2 N-acetyl-D-glucosamine | cytosol | 3.2.1.52 | 6666666.59017.peg.108 | -
N-Acetylglucosamine Kinase | N-acetyl-D-glucosamine + ATP → N-acetyl-D-glucosamine 6-phosphate(2-) + ADP + H+ | cytosol | 2.7.1.59 | - | -
N-Acetylglucosamine-6-Phosphate Deacetylase | N-acetyl-D-glucosamine 6-phosphate(2-) + H2O → acetate + D-Glucosamine 6-phosphate | cytosol | 3.5.1.25 | 6666666.59017.peg.2903 or 6666666.59017.peg.1265 | -
Glucosamine-6-Phosphate Deaminase | D-Glucosamine 6-phosphate + H2O → D-Fructose 6-phosphate + Ammonium | cytosol | 3.5.99.6 | 6666666.59017.peg.432 or 6666666.59017.peg.447 | -
Glutamine-Fructose-6-Phosphate Transaminase | D-Fructose 6-phosphate + L-glutamine → D-Glucosamine 6-phosphate + L-glutamate(1-) | cytosol | 2.6.1.16 | 6666666.59017.peg.1871 or 6666666.59017.peg.1872 or 6666666.59017.peg.2064 | -
N-acetylmannosamine 6-phosphate epimerase | N-acetyl-D-mannosamine 6-phosphate(2-) ⇌ N-acetyl-D-glucosamine 6-phosphate(2-) | cytosol | 5.1.3.9 | 6666666.59017.peg.518 or 6666666.59017.peg.66 | -
UDP-N-Acetylglucosamine Diphosphorylase | N-Acetyl-D-glucosamine 1-phosphate + H+ + UTP → Diphosphate + UDP-N-acetyl-alpha-D-glucosamine(2-) | cytosol | 2.7.7.23 | 6666666.59017.peg.57 | -
UDP-N-acetylglucosamine 2-epimerase | UDP-N-acetyl-alpha-D-glucosamine(2-) ⇌ UDP-N-acetyl-D-mannosamine | cytosol | 5.1.3.14 | 6666666.59017.peg.2783 | -
beta-1,4-N-acetylmannosaminyltransferase | UDP-N-acetyl-D-mannosamine + Undecaprenyl diphospho N-acetyl-glucosamine ⇌ N-Acetyl-beta-D-mannosaminyl-1,4-N-acetyl-D- glucosaminyldiphosphoundecaprenol + H+ + UDP | cytosol | - | 6666666.59017.peg.1127 | -
UDP-N-acetyl-D-glucosamine 2-epimerase (Hydrolysis) | H2O + UDP-N-acetyl-alpha-D-glucosamine(2-) ⇌ N-acetyl-D-mannosamine + H+ + UDP | cytosol | 3.2.1.183, 5.1.3.14, 5.1.3.7 | 6666666.59017.peg.2783 | -
N-Acetyl-D-Mannosamine Kinase | N-acetyl-D-mannosamine + ATP → N-acetyl-D-mannosamine 6-phosphate(2-) + ADP + H+ | cytosol | 2.7.1.60 | 6666666.59017.peg.1839 | -
UDP-N-Acetylglucosamine 4-Epimerase | UDP-N-acetyl-alpha-D-glucosamine(2-) ⇌ UDP-N-acetyl-D-galactosamine(2-) | cytosol | 5.1.3.2, 5.1.3.7 | 6666666.59017.peg.622 or 6666666.59017.peg.2654 or 6666666.59017.peg.1028 or 6666666.59017.peg.2079 | -
UDP-N-acetylglucosamine 1-carboxyvinyltransferase (EC 2.5.1.7) | Phosphoenolpyruvate + UDP-N-acetyl-alpha-D-glucosamine(2-) ⇌ phosphate + UDP-N-acetyl-3-O-(1-carboxyvinyl)-D-glucosamine | cytosol | 2.5.1.7 | 6666666.59017.peg.2489 or 6666666.59017.peg.1123 | -
UDPgalactopyranose mutase | UDP-D-galactose(2-) → UDP-D-galacto-1,4-furanose | cytosol | 5.4.99.9 | 6666666.59017.peg.2381 | -